Pathway: Purine metabolism - Prosthecochloris sp. CIB 2401
KEGG pathway proc00230
Organism: Prosthecochloris sp. CIB 2401 (Prokaryotes > Bacteria > Chlorobiota > Prosthecochloris)
The steps and any description are KEGG's general ones. This genome's genes are matched to them by orthology.
Class: Metabolism > Nucleotide metabolism

## Guanine ribonucleotide biosynthesis, IMP => GDP,GTP (module M00050, complete in this genome)
(1) IMP => Xanthosine 5'-phosphate. IMP + NAD+ + H2O <=> Xanthosine 5'-phosphate + NADH + H+ (R01130, EC 1.1.1.205). Catalysed by IMP dehydrogenase: guaB (Ptc2401_00755).
(2) Xanthosine 5'-phosphate => GMP. ATP + Xanthosine 5'-phosphate + Ammonia <=> AMP + Diphosphate + GMP (R01230, EC 6.3.5.2). Catalysed by GMP synthase (glutamine-hydrolysing): guaA_1 (Ptc2401_00284). Alternatively: ATP + Xanthosine 5'-phosphate + L-Glutamine + H2O <=> AMP + Diphosphate + GMP + L-Glutamate (R01231, EC 6.3.5.2). Catalysed by GMP synthase (glutamine-hydrolysing): guaA_1.
(3) GMP <=> GDP. ATP + GMP <=> ADP + GDP (R00332, EC 2.7.4.8). Catalysed by guanylate kinase: gmk (Ptc2401_00388).
(4) GDP <=> GTP. ATP + GDP <=> ADP + GTP (R00330, EC 2.7.4.6). Catalysed by nucleoside-diphosphate kinase: ndk (Ptc2401_02066).

## Adenine ribonucleotide biosynthesis, IMP => ADP,ATP (module M00049, complete in this genome)
(1) IMP => N6-(1,2-Dicarboxyethyl)-AMP. GTP + IMP + L-Aspartate <=> GDP + Orthophosphate + N6-(1,2-Dicarboxyethyl)-AMP (R01135, EC 6.3.4.4). Catalysed by adenylosuccinate synthase: purA (Ptc2401_02084).
(2) N6-(1,2-Dicarboxyethyl)-AMP => AMP. N6-(1,2-Dicarboxyethyl)-AMP <=> Fumarate + AMP (R01083, EC 4.3.2.2). Catalysed by adenylosuccinate lyase: purB (Ptc2401_01283).
(3) AMP <=> ADP. ATP + AMP <=> 2 ADP (R00127, EC 2.7.4.3). Catalysed by adenylate kinase: adk (Ptc2401_01199).
(4) ADP <=> ATP. ATP + NDP <=> ADP + Nucleoside triphosphate (R00331, EC 2.7.4.6). Catalysed by nucleoside-diphosphate kinase: ndk.

## De novo purine biosynthesis, PRPP + glutamine => IMP (module M00048, partly present)
(1) 5-Phospho-alpha-D-ribose 1-diphosphate + L-Glutamine => 5-Phosphoribosylamine. 5-Phosphoribosylamine + Diphosphate + L-Glutamate <=> L-Glutamine + 5-Phospho-alpha-D-ribose 1-diphosphate + H2O (R01072, EC 2.4.2.14). Catalysed by amidophosphoribosyltransferase: purF (Ptc2401_00501).
(2) 5-Phosphoribosylamine => 5'-Phosphoribosylglycinamide. ATP + 5-Phosphoribosylamine + Glycine <=> ADP + Orthophosphate + 5'-Phosphoribosylglycinamide (R04144, EC 6.3.4.13). Catalysed by phosphoribosylamine---glycine ligase: purD (Ptc2401_00508).
(3) 5'-Phosphoribosylglycinamide => 5'-Phosphoribosyl-N-formylglycinamide. 10-Formyltetrahydrofolate + 5'-Phosphoribosylglycinamide <=> Tetrahydrofolate + 5'-Phosphoribosyl-N-formylglycinamide (R04325, EC 2.1.2.2). Catalysed by phosphoribosylglycinamide formyltransferase 1: purN (Ptc2401_01840).
(4) 5'-Phosphoribosyl-N-formylglycinamide => 2-(Formamido)-N1-(5'-phosphoribosyl)acetamidine. ATP + 5'-Phosphoribosyl-N-formylglycinamide + L-Glutamine + H2O <=> ADP + Orthophosphate + 2-(Formamido)-N1-(5'-phosphoribosyl)acetamidine + L-Glutamate (R04463, EC 6.3.5.3). Catalysed by phosphoribosylformylglycinamidine synthase subunit PurS: Ptc2401_00726; phosphoribosylformylglycinamidine synthase subunit PurQ / glutaminase: purQ (Ptc2401_00727); phosphoribosylformylglycinamidine synthase subunit PurL: purL (Ptc2401_01057).
(5) 2-(Formamido)-N1-(5'-phosphoribosyl)acetamidine => Aminoimidazole ribotide. ATP + 2-(Formamido)-N1-(5'-phosphoribosyl)acetamidine <=> ADP + Orthophosphate + Aminoimidazole ribotide (R04208, EC 6.3.3.1). Catalysed by phosphoribosylformylglycinamidine cyclo-ligase: purM (Ptc2401_02192).
(6) Aminoimidazole ribotide => 5-Carboxyamino-1-(5-phospho-D-ribosyl)imidazole. Reaction R07404. No gene is listed for this step.
(7) 5-Carboxyamino-1-(5-phospho-D-ribosyl)imidazole <=> 1-(5-Phospho-D-ribosyl)-5-amino-4-imidazolecarboxylate (R07405, EC 5.4.99.18). Catalysed by 5-(carboxyamino)imidazole ribonucleotide mutase: purE (Ptc2401_01760).
(8) 1-(5-Phospho-D-ribosyl)-5-amino-4-imidazolecarboxylate <=> 1-(5'-Phosphoribosyl)-5-amino-4-(N-succinocarboxamide)-imidazole. ATP + 1-(5-Phospho-D-ribosyl)-5-amino-4-imidazolecarboxylate + L-Aspartate <=> ADP + Orthophosphate + 1-(5'-Phosphoribosyl)-5-amino-4-(N-succinocarboxamide)-imidazole (R04591, EC 6.3.2.6). Catalysed by phosphoribosylaminoimidazole-succinocarboxamide synthase: purC (Ptc2401_00780).
(9) 1-(5'-Phosphoribosyl)-5-amino-4-(N-succinocarboxamide)-imidazole <=> 1-(5'-Phosphoribosyl)-5-amino-4-imidazolecarboxamide. 1-(5'-Phosphoribosyl)-5-amino-4-(N-succinocarboxamide)-imidazole <=> Fumarate + 1-(5'-Phosphoribosyl)-5-amino-4-imidazolecarboxamide (R04559, EC 4.3.2.2). Catalysed by adenylosuccinate lyase: purB.
(10) 1-(5'-Phosphoribosyl)-5-amino-4-imidazolecarboxamide => 1-(5'-Phosphoribosyl)-5-formamido-4-imidazolecarboxamide. 10-Formyltetrahydrofolate + 1-(5'-Phosphoribosyl)-5-amino-4-imidazolecarboxamide <=> Tetrahydrofolate + 1-(5'-Phosphoribosyl)-5-formamido-4-imidazolecarboxamide (R04560, EC 2.1.2.3). Catalysed by phosphoribosylaminoimidazolecarboxamide formyltransferase / IMP cyclohydrolase: purH (Ptc2401_01839).
(11) 1-(5'-Phosphoribosyl)-5-formamido-4-imidazolecarboxamide <=> IMP. IMP + H2O <=> 1-(5'-Phosphoribosyl)-5-formamido-4-imidazolecarboxamide (R01127, EC 3.5.4.10). Catalysed by phosphoribosylaminoimidazolecarboxamide formyltransferase / IMP cyclohydrolase: purH.

## Deoxyribonucleotide biosynthesis, ADP/GDP/CDP/UDP => dATP/dGTP/dCTP/dUTP (module M00053, partly present)
(1) ADP => dADP. dADP + Thioredoxin disulfide + H2O <=> Thioredoxin + ADP (R02017, EC 1.17.4.1). Catalysed by ribonucleoside-diphosphate reductase alpha chain: nrdJ (Ptc2401_01614).
(2) dADP <=> dATP. ATP + dADP <=> ADP + dATP (R01137, EC 2.7.4.6). Catalysed by nucleoside-diphosphate kinase: ndk.
(3) New starting compound: GDP => dGDP. dGDP + Thioredoxin disulfide + H2O <=> GDP + Thioredoxin (R02019, EC 1.17.4.1). Catalysed by ribonucleoside-diphosphate reductase alpha chain: nrdJ.
(4) dGDP <=> dGTP. ATP + dGDP <=> ADP + dGTP (R01857, EC 2.7.4.6). Catalysed by nucleoside-diphosphate kinase: ndk.
(5) New starting compound: CDP => dCDP. dCDP + Thioredoxin disulfide + H2O <=> Thioredoxin + CDP (R02024, EC 1.17.4.1). Catalysed by ribonucleoside-diphosphate reductase alpha chain: nrdJ.
(6) dCDP => dCTP. ATP + dCDP <=> ADP + dCTP (R02326, EC 2.7.4.6). Catalysed by nucleoside-diphosphate kinase: ndk.
(7) New starting compound: UDP => dUDP. dUDP + Thioredoxin disulfide + H2O <=> Thioredoxin + UDP (R02018, EC 1.17.4.1). Catalysed by ribonucleoside-diphosphate reductase alpha chain: nrdJ.
(8) dUDP => dUTP. ATP + dUDP <=> ADP + dUTP (R02331, EC 2.7.4.6). Catalysed by nucleoside-diphosphate kinase: ndk.

## Guanine ribonucleotide degradation, GMP => Urate (module M00959, partly present)
(1) GMP => Guanosine. GMP + H2O <=> Guanosine + Orthophosphate (R01227, EC 3.1.3.5). Catalysed by 5'/3'-nucleotidase: surE (Ptc2401_01932).
(2) Guanosine <=> Guanine. Guanosine + Orthophosphate <=> Guanine + alpha-D-Ribose 1-phosphate (R02147, EC 2.4.2.1). Catalysed by purine-nucleoside phosphorylase: punA (Ptc2401_01822).
(3) Guanine => Xanthine. Reaction R01676. No gene is listed for this step.
(4) Xanthine => Urate. Reaction R02103 or R02107. No gene is listed for this step.

## Further reactions
- IMP => Inosine. IMP + H2O <=> Inosine + Orthophosphate (R01126, EC 3.1.3.5). Catalysed by 5'/3'-nucleotidase: surE.
- AMP => Adenosine. AMP + H2O <=> Adenosine + Orthophosphate (R00183, EC 3.1.3.5). Catalysed by 5'/3'-nucleotidase: surE.
- Inosine <=> Hypoxanthine. Inosine + Orthophosphate <=> Hypoxanthine + alpha-D-Ribose 1-phosphate (R01863, EC 2.4.2.1). Catalysed by purine-nucleoside phosphorylase: punA.
- D-Ribose 5-phosphate => 5-Phospho-alpha-D-ribose 1-diphosphate. ATP + D-Ribose 5-phosphate <=> AMP + 5-Phospho-alpha-D-ribose 1-diphosphate (R01049, EC 2.7.6.1). Catalysed by ribose-phosphate pyrophosphokinase: prs (Ptc2401_00711).
- 1-(5'-Phosphoribosyl)-5-amino-4-imidazolecarboxamide <=> 5-Amino-4-imidazolecarboxyamide. 1-(5'-Phosphoribosyl)-5-amino-4-imidazolecarboxamide + Diphosphate <=> 5-Amino-4-imidazolecarboxyamide + 5-Phospho-alpha-D-ribose 1-diphosphate (R04378, EC 2.4.2.7). Catalysed by adenine phosphoribosyltransferase: apt (Ptc2401_01887).
- Hypoxanthine => IMP. IMP + Diphosphate <=> Hypoxanthine + 5-Phospho-alpha-D-ribose 1-diphosphate (R01132, EC 2.4.2.8). Catalysed by hypoxanthine phosphoribosyltransferase: hpt (Ptc2401_00199).
- Adenine <=> Deoxyadenosine. Deoxyadenosine + Orthophosphate <=> Adenine + 2-Deoxy-D-ribose 1-phosphate (R02557, EC 2.4.2.1). Catalysed by purine-nucleoside phosphorylase: punA.
- dAMP <=> dADP. ATP + dAMP <=> ADP + dADP (R01547, EC 2.7.4.3). Catalysed by adenylate kinase: adk.
- dAMP <=> Deoxyadenosine. dAMP + H2O <=> Deoxyadenosine + Orthophosphate (R02088, EC 3.1.3.5). Catalysed by 5'/3'-nucleotidase: surE.
- Deoxyinosine <=> Hypoxanthine. Deoxyinosine + Orthophosphate <=> Hypoxanthine + 2-Deoxy-D-ribose 1-phosphate (R02748, EC 2.4.2.1). Catalysed by purine-nucleoside phosphorylase: punA.
- AMP <=> Adenine. AMP + Diphosphate <=> Adenine + 5-Phospho-alpha-D-ribose 1-diphosphate (R00190, EC 2.4.2.7). Catalysed by adenine phosphoribosyltransferase: apt.
- Adenosine <=> Adenine. Adenosine + Orthophosphate <=> Adenine + alpha-D-Ribose 1-phosphate (R01561, EC 2.4.2.1). Catalysed by purine-nucleoside phosphorylase: punA.
- Xanthine => Xanthosine 5'-phosphate. Xanthosine 5'-phosphate + Diphosphate <=> Xanthine + 5-Phospho-alpha-D-ribose 1-diphosphate (R02142, EC 2.4.2.8). Catalysed by hypoxanthine phosphoribosyltransferase: hpt.
- Xanthosine 5'-phosphate => Xanthosine. Xanthosine 5'-phosphate + H2O <=> Xanthosine + Orthophosphate (R02719, EC 3.1.3.5). Catalysed by 5'/3'-nucleotidase: surE.
- Xanthosine <=> Xanthine. Xanthosine + Orthophosphate <=> Xanthine + alpha-D-Ribose 1-phosphate (R02297, EC 2.4.2.1). Catalysed by purine-nucleoside phosphorylase: punA.
- ADP => P1,P4-Bis(5'-adenosyl)tetraphosphate. ADP + ATP <=> Orthophosphate + P1,P4-Bis(5'-adenosyl)tetraphosphate (R00126, EC 2.7.7.53). Catalysed by ATP adenylyltransferase: Ptc2401_01442.
- 3',5'-Cyclic AMP => AMP. 3',5'-Cyclic AMP + H2O <=> AMP (R00191, EC 3.1.4.53). Catalysed by 3',5'-cyclic-AMP phosphodiesterase: Ptc2401_00576.
- ATP => dATP. ATP + Formate <=> dATP + CO2 + H2O (R11634, EC 1.1.98.6). Catalysed by ribonucleoside-triphosphate reductase (formate): nrdD (Ptc2401_01002).
- Guanine => GMP. GMP + Diphosphate <=> Guanine + 5-Phospho-alpha-D-ribose 1-diphosphate (R01229, EC 2.4.2.8). Catalysed by hypoxanthine phosphoribosyltransferase: hpt.
- dGTP => dGMP. dGTP + H2O <=> dGMP + Diphosphate (R01855, EC 3.6.1.-). Catalysed by XTP/dITP diphosphohydrolase: rdgB (Ptc2401_00481).
- dGMP <=> Deoxyguanosine. dGMP + H2O <=> Deoxyguanosine + Orthophosphate (R01968, EC 3.1.3.5). Catalysed by 5'/3'-nucleotidase: surE.
- dGMP <=> dGDP. ATP + dGMP <=> ADP + dGDP (R02090, EC 2.7.4.8). Catalysed by guanylate kinase: gmk.
- N6-Succino-2-amino-2'-deoxyadenylate => dZMP. N6-Succino-2-amino-2'-deoxyadenylate <=> dZMP + Fumarate (R12851, EC 4.3.2.2). Catalysed by adenylosuccinate lyase: purB.
- dZMP => dZDP. dZMP + ATP <=> dZDP + ADP (R12852, EC 2.7.4.8). Catalysed by guanylate kinase: gmk.
- dZDP => dZTP. dZDP + ATP <=> dZTP + ADP (R12853, EC 2.7.4.6). Catalysed by nucleoside-diphosphate kinase: ndk.
- Deoxyguanosine <=> Guanine. Deoxyguanosine + Orthophosphate <=> Guanine + 2-Deoxy-D-ribose 1-phosphate (R01969, EC 2.4.2.1). Catalysed by purine-nucleoside phosphorylase: punA.
- GTP => Guanosine 3'-diphosphate 5'-triphosphate. ATP + GTP <=> AMP + Guanosine 3'-diphosphate 5'-triphosphate (R00429, EC 2.7.6.5). Catalysed by GTP diphosphokinase / guanosine-3',5'-bis(diphosphate) 3'-diphosphatase: relA (Ptc2401_01918).
- Guanosine 3'-diphosphate 5'-triphosphate <=> Guanosine 3',5'-bis(diphosphate). Guanosine 3'-diphosphate 5'-triphosphate + H2O <=> Guanosine 3',5'-bis(diphosphate) + Orthophosphate (R03409, EC 3.6.1.11, 3.6.1.40). Catalysed by exopolyphosphatase / guanosine-5'-triphosphate,3'-diphosphate pyrophosphatase: ppx (Ptc2401_00462), gppA (Ptc2401_02195).
- Guanosine 3',5'-bis(diphosphate) <=> GDP. Guanosine 3',5'-bis(diphosphate) + H2O <=> GDP + Diphosphate (R00336, EC 3.1.7.2). Catalysed by GTP diphosphokinase / guanosine-3',5'-bis(diphosphate) 3'-diphosphatase: relA.
- GTP => dGTP. GTP + Formate <=> dGTP + CO2 + H2O (R11633, EC 1.1.98.6). Catalysed by ribonucleoside-triphosphate reductase (formate): nrdD.
- IDP <=> ITP. ATP + IDP <=> ADP + ITP (R00722, EC 2.7.4.6). Catalysed by nucleoside-diphosphate kinase: ndk.
- ITP => IMP. ITP + H2O <=> IMP + Diphosphate (R00720, EC 3.6.1.66). Catalysed by XTP/dITP diphosphohydrolase: rdgB.
- alpha-D-Ribose 1-phosphate <=> D-Ribose 5-phosphate (R01057, EC 5.4.2.2). Catalysed by phosphoglucomutase: pgm (Ptc2401_00993).
- XTP => Xanthosine 5'-phosphate. XTP + H2O <=> Xanthosine 5'-phosphate + Diphosphate (R02720, EC 3.6.1.66). Catalysed by XTP/dITP diphosphohydrolase: rdgB.
- dIDP <=> dITP. ATP + dIDP <=> ADP + dITP (R03530, EC 2.7.4.6). Catalysed by nucleoside-diphosphate kinase: ndk.
- dITP => 2'-Deoxyinosine 5'-phosphate. dITP + H2O <=> 2'-Deoxyinosine 5'-phosphate + Diphosphate (R03531, EC 3.6.1.66). Catalysed by XTP/dITP diphosphohydrolase: rdgB.
- 2',3'-Cyclic AMP => 3'-AMP. 2',3'-Cyclic AMP + H2O <=> 3'-AMP (R03537, EC 3.1.4.16). Catalysed by 2',3'-cyclic-nucleotide 2'-phosphodiesterase: Ptc2401_00497.
- 3'-AMP => Adenosine. 3'-AMP + H2O <=> Adenosine + Orthophosphate (R01562, EC 3.1.3.6). Catalysed by 5'/3'-nucleotidase: surE.
- 2',3'-Cyclic GMP => Guanosine 3'-phosphate. 2',3'-Cyclic GMP + H2O <=> Guanosine 3'-phosphate (R05135, EC 3.1.4.16). Catalysed by 2',3'-cyclic-nucleotide 2'-phosphodiesterase: Ptc2401_00497.
- Guanosine 3'-phosphate => Guanosine. Guanosine 3'-phosphate + H2O <=> Guanosine + Orthophosphate (R02148, EC 3.1.3.6). Catalysed by 5'/3'-nucleotidase: surE.
- Adenylyl sulfate => P1,P4-Bis(5'-adenosyl)tetraphosphate. Adenylyl sulfate + ATP <=> Sulfate + P1,P4-Bis(5'-adenosyl)tetraphosphate (R01618, EC 2.7.7.53). Catalysed by ATP adenylyltransferase: Ptc2401_01442.

## Modules complete in this genome
- Adenine ribonucleotide biosynthesis, IMP => ADP,ATP (M00049)
- Guanine ribonucleotide biosynthesis, IMP => GDP,GTP (M00050)
- PRPP biosynthesis, ribose-5P => PRPP (M00005)
